AGORA2 Staphylococcus aureus M0648: Unassigned
Organism: Staphylococcus aureus M0648
5 reactions and 4 genes.

1. Propanoate:CoA ligase (AMP-forming) irreversible
   ATP + H+ + Propionate -> Propinol adenylate + Diphosphate  (cytosol)
   Genes: B457_RS16110

2. Propinol Adenylate:Coa Ligase (AMP-Forming) Ec:6.2.1.17 Ec:6.2.1.1
   Propinol adenylate + CoA <-> AMP + H+ + Propanoyl-CoA  (cytosol)
   Genes: B457_RS16110

3. ATP:(R)-Glycerate 3-Phosphotransferase Ec:2.7.1.31
   ATP + D-glycerate -> 3-Phospho-D-glycerate + ADP + H+  (cytosol)
   Genes: B457_RS05925 or B457_RS11090

4. Isocitrate:NADP+ Oxidoreductase (Decarboxylating) Ec:1.1.1.42
   Isocitrate + NADP+ <-> oxalatosuccinate(3-) + H+ + NADPH  (cytosol)
   Genes: B457_RS15920

5. Oxalosuccinate:NADP+ Oxidoreductase (Decarboxylating) Ec:1.1.1.42
   oxalatosuccinate(3-) + H+ -> 2-Oxoglutarate + CO2  (cytosol)
   Genes: B457_RS15920